One subsystem of AA2 (Toepfer-Lab/C7-maize-syncom), a genome-scale metabolic model of an organism or community that the file does not name: 11 reactions and 5 genes.
The model file names no subsystems; reactions are grouped by the subsystem or pathway that their identifiers have in BiGG, VMH, KEGG or MetaCyc, so a group may be only a fragment of its pathway.

reaction | equation | compartment | EC | gene rule | PMID
TNT nitroreductase 4 Hydroxylamino 2 6 dinitrotoluene | H+ + 2 NADPH + 2 4 6 Trinitrotoluene -> 4 Hydroxylamino 2 6 dinitrotoluene + H2O + 2 NADP+ | cytosol | - | WP_007876168.1 or WP_348770240.1 | -
2 4 6 dinitrotoluene meisenheimer dihydrideTNT derived hydroxylamines condensation | 4 Hydroxylamino 2 6 dinitrotoluene + 2 4 6 trinitrotoluene Meisenheimer dihydride complex -> N N bis 3 5 dinitrotolyl amine + H2O + Nitrite | cytosol | - | none (spontaneous) | -
N N bis 3 5 dinitrotolyl  amine extrusion pump | N N bis 3 5 dinitrotolyl amine [cytosol] + H+ [periplasm] -> N N bis 3 5 dinitrotolyl amine [extracellular space] + H+ [cytosol] | several | - | WP_079210831.1 and WP_079213047.1 and WP_079213048.1 | -
TNT nitroreductase 4 Hydroxylamino 2 6 dinitrotoluene | H+ + 2 NADH + 2 4 6 Trinitrotoluene -> 4 Hydroxylamino 2 6 dinitrotoluene + H2O + 2 NAD+ | cytosol | - | WP_007876168.1 | -
TNT nitroreductase 2 Hydroxylamino 4 6 dinitrotoluene | H+ + 2 NADPH + 2 4 6 Trinitrotoluene -> 2 Hydroxylamino 4 6 dinitrotoluene + H2O + 2 NADP+ | cytosol | - | WP_007876168.1 or WP_348770240.1 | -
2 4 6 dinitrotoluene meisenheimer dihydrideTNT derived hydroxylamines condensation | 2 Hydroxylamino 4 6 dinitrotoluene + 2 4 6 trinitrotoluene Meisenheimer dihydride complex -> N 2 methyl 3 5 dinitrophenyl 4 methyl 3 5 dinitroaniline + H2O + Nitrite | cytosol | - | none (spontaneous) | -
N  2 methyl 3 5 dinitrophenyl  4 methyl 3 5 dinitroaniline extrusion pump | N 2 methyl 3 5 dinitrophenyl 4 methyl 3 5 dinitroaniline [cytosol] + H+ [periplasm] -> N 2 methyl 3 5 dinitrophenyl 4 methyl 3 5 dinitroaniline [extracellular space] + H+ [cytosol] | several | - | WP_079210831.1 and WP_079213047.1 and WP_079213048.1 | -
TNT nitroreductase 2 Hydroxylamino 4 6 dinitrotoluene | H+ + 2 NADH + 2 4 6 Trinitrotoluene -> 2 Hydroxylamino 4 6 dinitrotoluene + H2O + 2 NAD+ | cytosol | - | WP_007876168.1 | -
TNT nitroreductase Meisenheimer monohydride complex forming | H+ + NADPH + 2 2 4 6 Trinitrotoluene -> NADP+ + 2 2 4 6 Trinitrotoluene Meisenheimer monohydride complex | cytosol | - | WP_007876168.1 | -
TNT nitroreductase Meisenheimer dihydride complex forming | H+ + NADPH + 2 2 4 6 Trinitrotoluene Meisenheimer monohydride complex -> NADP+ + 2 2 4 6 trinitrotoluene Meisenheimer dihydride complex | cytosol | - | WP_007876168.1 | -
2 4 6 trinitrotoluene extrusion pump | H+ [periplasm] + 2 4 6 Trinitrotoluene [cytosol] -> H+ [cytosol] + 2 4 6 Trinitrotoluene [extracellular space] | several | - | WP_079210831.1 and WP_079213047.1 and WP_079213048.1 | -

Subsystem: Xenobiotic tolerance